One subsystem of AGORA2 Pantoea agglomerans 299R, a genome-scale metabolic model of Pantoea agglomerans 299R, version 2.01: 4 reactions and 15 genes.
Reactions are grouped by the subsystem they have in other AGORA2 strains.

reaction | equation | compartment | EC | gene rule | PMID
prephenate dehydrogenase | NAD+ + Prephenate => 3-(4-hydroxyphenyl)pyruvate + CO2 + NADH | cytoplasm | 1.3.1.12 | F385_RS02570 | -
4-Hydroxyphenylpyruvate:Oxygen Oxidoreductase | 3-(4-hydroxyphenyl)pyruvate + O2 => CO2 + homogentisate | cytoplasm | 1.13.11.27 | F385_RS11505 | -
Tyrosine Transaminase | 2-Oxoglutarate + L-tyrosine <=> 3-(4-hydroxyphenyl)pyruvate + L-glutamate | cytoplasm | 2.6.1.1, 2.6.1.5, 2.6.1.57, 2.6.1.9 | F385_RS16085 or F385_RS17745 or F385_RS22170 or F385_RS11420 or F385_RS05300 or F385_RS01305 or F385_RS01310 or F385_RS03905 or F385_RS08185 or F385_RS11445 or F385_RS03475 or F385_RS21280 or (unknown gene and F385_RS06810) | -
PrephenateNADP+ oxidoreductase(decarboxylating) | NADP+ + Prephenate => 3-(4-hydroxyphenyl)pyruvate + CO2 + NADPH | cytoplasm | 1.3.1.13 | F385_RS02570 | -

Subsystem: Tyrosine metabolism